Burkholderia xenovorans LB400 SEED model (ModelSEED/ProjectNotebooks): Reactions with no subsystem (part 10 of 10)
Organism: Paraburkholderia xenovorans LB400
726 reactions and 835 genes.

666. aminopeptidase, EC 3.4.11.2
   H2O + gly-pro-L → Glycine + H+ + L-Proline  (cytosol)
   Genes: (peg.258) or (peg.2672) or (peg.4945) or (peg.5471) or (peg.6904)

667. Nicotinate D-ribonucleotide phosphohydrolase, EC 3.1.3.5
   H2O + Nicotinate ribonucleotide → Phosphate + H+ + Nicotinate D-ribonucleoside  (cytosol)
   Genes: peg.7358

668. L-Glutamate-ABC transport, EC 3.6.3.21
   H2O [cytosol] + ATP [cytosol] + L-Glutamate [extracellular] → ADP [cytosol] + Phosphate [cytosol] + L-Glutamate [cytosol] + H+ [cytosol]
   Genes: peg.5269 and peg.5270 and peg.5271 and peg.5272

669. Nicotinamide ribonucleotide phosphohydrolase, EC 3.1.3.5
   H2O + Nicotinamide ribonucleotide → Phosphate + H+ + N-Ribosylnicotinamide  (cytosol)
   Genes: peg.7358

670. Formylmethanofuran:(NAD) oxidoreductase, EC 1.2.99.5
   H2O + NAD + Formylmethanofuran → NADH + CO2 + Methanofuran  (cytosol)
   Genes: peg.3447 and peg.3448 and peg.3450

671. Pyrophosphate phosphohydrolase, EC 3.6.1.1
   H2O + PPi → 2 Phosphate + 2 H+  (cytosol)
   Genes: peg.232

672. PIt6, EC 2.A.20.-.-
   Phosphate [cytosol] + H+ [cytosol] → Phosphate [extracellular] + H+ [extracellular]
   Genes: (peg.2298) or (peg.6541) or (peg.8328)

673. Taurine-ABC transport, EC 3.6.3.36, 3.A.1.17.-
   H2O [cytosol] + ATP [cytosol] + Taurine [extracellular] → ADP [cytosol] + Phosphate [cytosol] + H+ [cytosol] + Taurine [cytosol]
   Genes: (peg.2519) or (peg.2520) or (peg.2526) or (peg.2527) or (peg.2528 and peg.2532) or (peg.2528 and peg.4370) or (peg.2528 and peg.4463) or (peg.2528 and peg.7941) or (peg.2528 and peg.920) or (peg.2532 and peg.2533) or (peg.2532 and peg.2534) or (peg.2532 and peg.2535) or (peg.2532 and peg.3396) or (peg.2532 and peg.4366) or (peg.2532 and peg.4367) or (peg.2532 and peg.4368) or (peg.2532 and peg.4464) or (peg.2532 and peg.4465) or (peg.2532 and peg.4466) or (peg.2532 and peg.4481) or (peg.2532 and peg.6487 and peg.6488) or (peg.2532 and peg.7942) or (peg.2532 and peg.7943) or (peg.2532 and peg.918) or (peg.2532 and peg.919) or (peg.2533 and peg.4370) or (peg.2533 and peg.4463) or (peg.2533 and peg.7941) or (peg.2533 and peg.920) or (peg.2534 and peg.4370) or (peg.2534 and peg.4463) or (peg.2534 and peg.7941) or (peg.2534 and peg.920) or (peg.2535 and peg.4370) or (peg.2535 and peg.4463) or (peg.2535 and peg.7941) or (peg.2535 and peg.920) or (peg.3313) or (peg.3340) or (peg.3343) or (peg.3396 and peg.4370) or (peg.3396 and peg.4463) or (peg.3396 and peg.7941) or (peg.3396 and peg.920) or (peg.4366 and peg.4370) or (peg.4366 and peg.4463) or (peg.4366 and peg.7941) or (peg.4366 and peg.920) or (peg.4367 and peg.4370) or (peg.4367 and peg.4463) or (peg.4367 and peg.7941) or (peg.4367 and peg.920) or (peg.4368 and peg.4370) or (peg.4368 and peg.4463) or (peg.4368 and peg.7941) or (peg.4368 and peg.920) or (peg.4370 and peg.4464) or (peg.4370 and peg.4465) or (peg.4370 and peg.4466) or (peg.4370 and peg.4481) or (peg.4370 and peg.6487 and peg.6488) or (peg.4370 and peg.7942) or (peg.4370 and peg.7943) or (peg.4370 and peg.918) or (peg.4370 and peg.919) or (peg.4441) or (peg.4444) or (peg.4445) or (peg.4463 and peg.4464) or (peg.4463 and peg.4465) or (peg.4463 and peg.4466) or (peg.4463 and peg.4481) or (peg.4463 and peg.6487 and peg.6488) or (peg.4463 and peg.7942) or (peg.4463 and peg.7943) or (peg.4463 and peg.918) or (peg.4463 and peg.919) or (peg.4464 and peg.7941) or (peg.4464 and peg.920) or (peg.4465 and peg.7941) or (peg.4465 and peg.920) or (peg.4466 and peg.7941) or (peg.4466 and peg.920) or (peg.4479) or (peg.4481 and peg.7941) or (peg.4481 and peg.920) or (peg.4597) or (peg.6487 and peg.6488 and peg.7941) or (peg.6487 and peg.6488 and peg.920) or (peg.6718) or (peg.7199) or (peg.7200) or (peg.7201) or (peg.7941 and peg.7942) or (peg.7941 and peg.7943) or (peg.7941 and peg.918) or (peg.7941 and peg.919) or (peg.7942 and peg.920) or (peg.7943 and peg.920) or (peg.8384) or (peg.8385) or (peg.8386) or (peg.867) or (peg.868) or (peg.918 and peg.920) or (peg.919 and peg.920)

674. FMN-dependent monooxygenase (taurine), EC 1.14.14.5
   O2 + Taurine + flavin_mononucleotide reduced_C17H22N4O9P → H2O + FMN + Sulfite + Aminoacetaldehyde  (cytosol)
   Genes: (peg.1643) or (peg.6489) or (peg.922)

675. salicylate,NADH:oxygen oxidoreductase, EC 1.14.13.1
   NADH + O2 + 2 H+ + m-Cresotic acid → H2O + NAD + CO2 + 4-Methylcatechol  (cytosol)
   Genes: (peg.4307) or (peg.4390)

676. Dipeptide transport via ABC system (ala-gln), EC 3.6.3.23, 3.A.1.5.-
   H2O [cytosol] + ATP [cytosol] + Ala-Gln [extracellular] → ADP [cytosol] + Phosphate [cytosol] + H+ [cytosol] + Ala-Gln [cytosol]
   Genes: (peg.1923) or (peg.1924) or (peg.1925) or (peg.1926) or (peg.1927) or (peg.1928) or (peg.4050) or (peg.4402) or (peg.4403) or (peg.5025) or (peg.7153) or (peg.8444) or (peg.8445) or (peg.8446) or (peg.8447) or (peg.8448)

677. D-AlanineD-Alanine ligase (ADP-forming), EC 6.3.2.4
   ATP + 2 D-Alanine → ADP + Phosphate + H+ + Ala-Ala  (cytosol)
   Genes: peg.483

678. UDP-N-acetylmuramoyl-L-alanyl-D-glutamyl-meso-2,6-, EC 6.3.2.10
   ATP + Ala-Ala + UDP-N-acetylmuramoyl-L-alanyl-D-gamma-glutamyl-meso-2-6-diaminopimelate → ADP + Phosphate + H+ + UDP-N-acetylmuramoyl-L-alanyl-D-glutamyl-6-carboxy-L-lysyl-D-alanyl- D-alanine  (cytosol)
   Genes: peg.477

679. L-Isoleucine-ABC transport, EC 3.6.3.22
   H2O [cytosol] + ATP [cytosol] + L-Isoleucine [extracellular] → ADP [cytosol] + Phosphate [cytosol] + H+ [cytosol] + L-Isoleucine [cytosol]
   Genes: (peg.355) or (peg.3550) or (peg.3553) or (peg.356) or (peg.3561) or (peg.3626) or (peg.4195) or (peg.4196) or (peg.4382) or (peg.4383) or (peg.4384) or (peg.4498) or (peg.4499) or (peg.4500) or (peg.4501) or (peg.5038) or (peg.5039) or (peg.5040) or (peg.5041) or (peg.6160 and peg.6161) or (peg.6164) or (peg.8042) or (peg.8044) or (peg.8104) or (peg.8105) or (peg.8351) or (peg.8686) or (peg.8687) or (peg.8688) or (peg.8689) or (peg.934)

680. AMID5, EC 3.5.1.4
   H2O + Acrylamide → NH3 + Acrylate  (cytosol)
   Genes: peg.4667

681. reduced ferredoxin:dinitrogen oxidoreductase (ATP-hydrolysing), EC 1.18.6.1
   16 H2O + 16 ATP + N2 + 8 Reducedferredoxin ⇌ 16 ADP + 16 Phosphate + 2 NH3 + 6 H+ + 8 Oxidizedferredoxin + H2  (cytosol)
   Genes: (peg.1566) or (peg.1567) or (peg.1568)

682. hydrogenase (ubiquinone-8: 2 protons), EC 1.18.99.1
   2 H+ [cytosol] + H2 [cytosol] + Ubiquinone-8 [cytosol] → 2 H+ [extracellular] + Ubiquinol-8 [cytosol]
   Genes: (peg.4420 and peg.4425 and peg.6241) or (peg.4420 and peg.4425 and peg.7261) or (peg.4420 and peg.6241 and peg.6847 and peg.6849) or (peg.4420 and peg.6847 and peg.6849 and peg.7261) or (peg.4421 and peg.4425 and peg.6241) or (peg.4421 and peg.4425 and peg.7261) or (peg.4421 and peg.6241 and peg.6847 and peg.6849) or (peg.4421 and peg.6847 and peg.6849 and peg.7261) or (peg.4425 and peg.6241 and peg.6843 and peg.6844) or (peg.4425 and peg.6843 and peg.6844 and peg.7261) or (peg.6241 and peg.6843 and peg.6844 and peg.6847 and peg.6849) or (peg.6843 and peg.6844 and peg.6847 and peg.6849 and peg.7261)

683. Deoxycytidine ion-coupled transport
   H+ [extracellular] + Deoxycytidine [extracellular] ⇌ H+ [cytosol] + Deoxycytidine [cytosol]
   Genes: peg.8431

684. ATP phosphohydrolase (protein-secreting), EC 3.6.1.3
   H2O + ATP → ADP + Phosphate + H+  (cytosol)
   Genes: none (spontaneous)

685. 2-Oxo-4-methyl-3-carboxypentanoate decarboxylation
   H+ + 2-isopropyl-3-oxosuccinate → CO2 + 4MOP  (cytosol)
   Genes: none (spontaneous)

686. rxn04132
   H2O + 5-Hydroxyisourate → CO2 + (R)-Allantoin  (cytosol)
   Genes: none (spontaneous)

687. rxn04133
   H2O + 5-Hydroxyisourate → CO2 + (S)(+)-Allantoin_C4H6N4O3  (cytosol)
   Genes: none (spontaneous)

688. H2Ot5
   H2O [cytosol] → H2O [extracellular]
   Genes: none (spontaneous)

689. CO2 transport via diffusion
   CO2 [extracellular] ⇌ CO2 [cytosol]
   Genes: none (spontaneous)

690. O2 transport via diffusion
   O2 [extracellular] ⇌ O2 [cytosol]
   Genes: none (spontaneous)

691. L-glutamate 5-semialdehyde dehydratase (spontaneous)
   L-Glutamate5-semialdehyde → H2O + H+ + 1-Pyrroline-5-carboxylate  (cytosol)
   Genes: none (spontaneous)

692. rxn05116
   H+ + 2-Amino-3-oxo-4-phosphonooxybutyrate → CO2 + 3-Amino-2-oxopropyl phosphate  (cytosol)
   Genes: none (spontaneous)

693. rxn03012, EC 3.5.99.-
   L-2-Amino-6-oxopimelate → H2O + H+ + tetrahydrodipicolinate  (cytosol)
   Genes: none (spontaneous)

694. L-2-amino-3-oxobutanoate decarboxylation (spontaneous)
   H+ + L-2-Amino-acetoacetate → CO2 + Aminoacetone  (cytosol)
   Genes: none (spontaneous)

695. rxn04457
   H+ + 5-Hydroxy-2-oxo-4-ureido-2,5-dihydro-1H-imidazole-5-carboxylate → CO2 + (R)-Allantoin  (cytosol)
   Genes: none (spontaneous)

696. rxn04456, EC 4.1.1.-
   H+ + 5-Hydroxy-2-oxo-4-ureido-2,5-dihydro-1H-imidazole-5-carboxylate → CO2 + (S)(+)-Allantoin_C4H6N4O3  (cytosol)
   Genes: none (spontaneous)

697. 2-Aminoadipate 6-semialdehyde, EC 1.4.1.18
   2-Aminoadipate 6-semialdehyde → H2O + H+ + delta1-Piperideine-6-L-carboxylate  (cytosol)
   Genes: none (spontaneous)

698. 6-Amino-2-oxohexanoate cyclation
   2-Oxo-6-aminocaproate → H2O + H+ + delta1-Piperideine-2-carboxylate  (cytosol)
   Genes: none (spontaneous)

699. magnesium transport via ABC system, EC 3.6.3.2, 7.2.2.m
   H2O [cytosol] + ATP [cytosol] + Mg [extracellular] → ADP [cytosol] + Phosphate [cytosol] + H+ [cytosol] + Mg [cytosol]
   Genes: UNIVERSAL

700. Fe3+-ABC transport, EC 3.6.3.30, 7.2.2.e
   H2O [cytosol] + ATP [cytosol] + fe3 [extracellular] → ADP [cytosol] + Phosphate [cytosol] + H+ [cytosol] + fe3 [cytosol]
   Genes: UNIVERSAL

701. Fe(II):oxygen oxidoreductase, EC 1.16.3.1
   O2 + 4 H+ + 4 Fe2+ ⇌ 2 H2O + 4 fe3  (cytosol)
   Genes: peg.7433

702. iron (II) transport via ABC system
   H2O [cytosol] + ATP [cytosol] + Fe2+ [extracellular] → ADP [cytosol] + Phosphate [cytosol] + H+ [cytosol] + Fe2+ [cytosol]
   Genes: UNIVERSAL

703. D-glycero-D-manno-heptose 1,7-bisphosphate phosphatase, EC 3.1.-.-
   H2O + D-Glycero-D-manno-heptose1-7-bisphosphate → Phosphate + H+ + D-Glycero-D-manno-heptose1-phosphate  (cytosol)
   Genes: INITIAL GAP FILLING

704. Endotoxin Synthesis (myristoyl transferase), EC 2.3.1.-
   Lauroyl-KDO2-lipid IV(A) + Myristoyl-ACP → kdo2-lipid a + ACP  (cytosol)
   Genes: INITIAL GAP FILLING

705. heptosyltransferase I (LPS core synthesis), EC 2.4.1.-
   kdo2-lipid a + ADP-L-glycero-D-manno-heptose ⇌ ADP + heptosyl-kdo2-lipidA  (cytosol)
   Genes: peg.4203

706. heptosyltransferase II (LPS core synthesis), EC 2.4.1.-
   ADP-L-glycero-D-manno-heptose + heptosyl-kdo2-lipidA ⇌ ADP + heptosyl-heptosyl-kdo2-lipidA  (cytosol)
   Genes: (peg.4189) or (peg.5183) or (peg.6614)

707. LPS heptose kinase I (LPS core synthesis), EC 2.7.-.-
   ATP + heptosyl-heptosyl-kdo2-lipidA ⇌ ADP + phospho-heptosyl-heptosyl-kdo2-lipidA  (cytosol)
   Genes: INITIAL GAP FILLING

708. heptosyltransferase III (LPS core synthesis), EC 2.4.1.-
   ADP-L-glycero-D-manno-heptose + phospho-heptosyl-heptosyl-kdo2-lipidA ⇌ ADP + heptosyl-phospho-heptosyl-heptosyl-kdo2-lipidA  (cytosol)
   Genes: INITIAL GAP FILLING

709. LPS heptose kinase II (LPS core synthesis)
   ATP + heptosyl-phospho-heptosyl-heptosyl-kdo2-lipidA ⇌ ADP + phospho-heptosyl-phospho-heptosyl-heptosyl-kdo2-lipidA  (cytosol)
   Genes: INITIAL GAP FILLING

710. 3-deoxy-D-manno-octulosonic acid transferase III (LPS core biosynthesis)
   CMP-KDO + phospho-heptosyl-phospho-heptosyl-heptosyl-kdo2-lipidA ⇌ CMP + kdo-phospho-heptosyl-phospho-heptosyl-heptosyl-kdo2-lipidA  (cytosol)
   Genes: INITIAL GAP FILLING

711. chorismate pyruvate-lyase (4-hydroxybenzoate-forming), EC 4.1.3.40
   Chorismate → Pyruvate + 4-Hydroxybenzoate  (cytosol)
   Genes: GAP FILLING

712. Protoporphyrinogen-IX:oxygen oxidoreductase, EC 1.3.3.4
   3 O2 + 2 ProtoporphyrinogenIX ⇌ 6 H2O + 2 Protoporphyrin  (cytosol)
   Genes: GAP FILLING

713. 4-phospho-D-erythronate:NAD+ 2-oxidoreductase, EC 1.1.1.290
   NAD + 4-Phosphoerythronate ⇌ NADH + H+ + 2-Oxo-3-hydroxy-4-phosphobutanoate  (cytosol)
   Genes: GAP FILLING

714. pyrimidine phosphatase, EC 3.1.3.-
   H2O + 5-Amino-6--5-phosphoribitylaminouracil → Phosphate + H+ + 4--1-D-Ribitylamino-5-aminouracil  (cytosol)
   Genes: GAP FILLING

715. ZN2t4
   Zn2+ [cytosol] + H+ [extracellular] + K+ [extracellular] ⇌ Zn2+ [extracellular] + H+ [cytosol] + K+ [cytosol]
   Genes: (peg.1304) or (peg.4778) or (peg.4907)

716. Zinc-ABC transport, EC 3.A.1.15.-, 7.2.2.s
   H2O [cytosol] + ATP [cytosol] + Zn2+ [extracellular] → ADP [cytosol] + Phosphate [cytosol] + Zn2+ [cytosol] + H+ [cytosol]
   Genes: peg.5148 and peg.5149 and peg.5150

717. LYSt3r
   L-Lysine [cytosol] + H+ [extracellular] ⇌ L-Lysine [extracellular] + H+ [cytosol]
   Genes: (peg.7733) or (peg.8363)

718. L-Lysine-ABC transport, EC 3.6.3.21
   H2O [cytosol] + ATP [cytosol] + L-Lysine [extracellular] → ADP [cytosol] + Phosphate [cytosol] + L-Lysine [cytosol] + H+ [cytosol]
   Genes: (peg.6961) or (peg.7058) or (peg.7683)

719. D-ribose transport out via ABC system, EC 3.A.1.2.-
   H2O [cytosol] + ATP [cytosol] + D-Ribose [cytosol] → ADP [cytosol] + Phosphate [cytosol] + H+ [cytosol] + D-Ribose [extracellular]
   Genes: peg.6617

720. D-Ribose ABC transport, EC 3.6.3.17
   H2O [cytosol] + ATP [cytosol] + D-Ribose [extracellular] → ADP [cytosol] + Phosphate [cytosol] + H+ [cytosol] + D-Ribose [cytosol]
   Genes: peg.6617

721. cpd00155 phosphorylase, EC 2.4.1.1
   Phosphate + H+ + Glycogen ⇌ Glucose-1-phosphate + glycogen(n-1)  (cytosol)
   Genes: peg.3186

722. glycogen synthase (ADPGlc), EC 2.4.1.21
   ADPglucose + glycogen(n-1) ⇌ ADP + Glycogen  (cytosol)
   Genes: (peg.1383) or (peg.7702)

723. arginine/ornithine antiporter
   L-Arginine [extracellular] + Ornithine [cytosol] ⇌ L-Arginine [cytosol] + Ornithine [extracellular]
   Genes: (peg.6213) or (peg.8292)

724. L-Ornithine-ABC transport, EC 3.6.3.21
   H2O [cytosol] + ATP [cytosol] + Ornithine [extracellular] → ADP [cytosol] + Phosphate [cytosol] + Ornithine [cytosol] + H+ [cytosol]
   Genes: (peg.6961) or (peg.7058) or (peg.7683)

725. Copper transport via ABC system
   H2O [cytosol] + ATP [cytosol] + Cu2+ [extracellular] → ADP [cytosol] + Phosphate [cytosol] + Cu2+ [cytosol] + H+ [cytosol]
   Genes: (peg.3896) or (peg.7054) or (peg.7734)

726. Copper export via ATPase, EC 3.6.3.-, 3.6.3.4, 3.A.3.-.-
   H2O [cytosol] + ATP [cytosol] + Cu2+ [cytosol] → ADP [cytosol] + Phosphate [cytosol] + Cu2+ [extracellular] + H+ [cytosol]
   Genes: (peg.3896) or (peg.7054) or (peg.7734)